A KEGG organism pathway
Organism: Gluconobacter oxydans 621H (Prokaryotes > Bacteria > Alphaproteobacteria > Gluconobacter)
Derived from the reference map by orthology, which does not show that the pathway is active here.

Reactions
  5-Fluoromuconolactone => 2-Maleylacetate. 5-Fluoromuconolactone + H2O <=> 2-Maleylacetate + Hydrofluoric acid (R08120, EC 3.1.1.45). Catalysed by carboxymethylenebutenolidase: GOX1900.
  4-Fluoromuconolactone => 2-Maleylacetate. 4-Fluoromuconolactone + H2O <=> 2-Maleylacetate + Hydrofluoric acid (R08121, EC 3.1.1.45). Catalysed by carboxymethylenebutenolidase: GOX1900.

Name of this pathway: Fluorobenzoate degradation - Gluconobacter oxydans 621H
KEGG pathway gox00364
Class: Metabolism > Xenobiotics biodegradation and metabolism
